One subsystem of AGORA2 Salmonella enterica subsp enterica serovar Bareilly str 07 0873, a genome-scale metabolic model of Salmonella enterica subsp enterica serovar Bareilly str 07 0873, version 2.01: 45 reactions and 70 genes.

1. 1-Pyrroline-4-hydroxy-2-carboxylate aminohydrolase (decyclizing), EC 3.5.4.22
   1-Pyrroline-4-hydroxy-2-carboxylate + H2O + H+ <=> 2,5-Dioxopentanoate + Ammonium  (cytosol)
   Genes: L091_RS0119405

2. trans-4-Hydroxy-L-proline 2-epimerase, EC 5.1.1.8
   trans-4-hydroxy-L-proline <=> cis-4-Hydroxy-D-proline  (cytosol)
   Genes: WP_024155743.1

3. 5-deoxyadenosine nuclosidase
   5-Deoxyadenosine + H2O => 5-deoxyribose + Adenine  (cytosol)

4. acetylornithine transaminase, EC 2.6.1.11
   N(2)-acetyl-L-ornithine + 2-Oxoglutarate <=> 2-acetamido-5-oxopentanoate + L-glutamate  (cytosol)
   Genes: 1328327.3.3627_7.peg

5. glutamate 5-kinase, EC 2.7.2.11
   ATP + L-glutamate => ADP + L-Glutamate 5-phosphate  (cytosol)
   Genes: 1328327.3.3558.peg

6. Glutamate-5-semialdehyde dehydrogenase, reversible, EC 1.2.1.41
   L-Glutamate 5-phosphate + H+ + NADPH <=> L-Glutamate 5-semialdehyde + NADP+ + phosphate  (cytosol)
   Genes: 1328327.3.3557.peg

7. ornithine transacetylase, EC 2.3.1.35
   N(2)-acetyl-L-ornithine + L-glutamate <=> N-acetyl-L-glutamate(2-) + Ornithine  (cytosol)
   Genes: 1328327.3.3628.peg

8. acetylglutamate kinase, EC 2.7.2.8
   N-acetyl-L-glutamate(2-) + ATP => N-acetyl-L-gamma-glutamyl phosphate(3-) + ADP  (cytosol)
   Genes: (L091_RS0117975 or WP_001068659.1) or (L091_RS0117975 or WP_001068659.1)

9. L-Arginine:glycine amidinotransferase
   4-Aminobutanoate + L-arginine <=> 4-Guanidinobutanoate + Ornithine  (cytosol)
   Genes: L091_RS0116845 or WP_000130175.1 or L091_RS0100035 or L091_RS0118035

10. 4-Guanidinobutanoate amidinohydrolase
   4-Guanidinobutanoate + H2O <=> 4-Aminobutanoate + Urea  (cytosol)
   Genes: L091_RS0121880 or WP_001180666.1

11. Adenosylmethionine Decarboxylase, EC 4.1.1.50
   S-Adenosyl-L-methionine + H+ => S-Adenosylmethioninamine + CO2  (cytosol)
   Genes: L091_RS0112145

12. allophanate hydrolase, EC 3.5.1.54
   Allophanate + H2O + 3 H+ => 2 CO2 + 2 Ammonium  (cytosol)
   Genes: L091_RS0114260 and L091_RS0114255

13. amidase, EC 3.5.1.4
   4-Guanidinobutanamide + H2O => 4-Guanidinobutanoate + Ammonium  (cytosol)
   Genes: L091_RS0117675

14. amidase, EC 3.5.1.4
   H2O + 2-Phenylacetamide => Ammonium + phenylacetate  (cytosol)
   Genes: L091_RS0117675

15. amidase, EC 3.5.1.4
   Acetamide + H2O => Acetate + Ammonium  (cytosol)
   Genes: L091_RS0117675

16. amidase, EC 3.5.1.4
   Acrylamide + H2O => acrylate + Ammonium  (cytosol)
   Genes: L091_RS0117675

17. Arginine deiminase, EC 3.5.3.6
   L-arginine + H2O => L-citrulline + Ammonium  (cytosol)
   Genes: (WP_000410845.1 or L091_RS0100760) or (L091_RS0100760 or WP_000410845.1)

18. arginine decarboxylase, EC 4.1.1.19
   L-arginine + H+ => agmatinium(2+) + CO2  (cytosol)
   Genes: L091_RS0101555 or L091_RS0123195 or (WP_001278580.1 or WP_000978690.1)

19. agmatinase, EC 3.5.3.11
   agmatinium(2+) + H2O => Putrescine + Urea  (cytosol)
   Genes: L091_RS0123240 or WP_000105550.1

20. Spermidine:putrescine 4-aminobutyltransferase
   Putrescine + Spermidine <=> trimethylenediaminium + Homospermidine  (cytosol)
   Genes: L091_RS0118085 or WP_000197216.1

21. Putrescine:putrescine 4-aminobutyltransferase (ammonia-forming)
   2 Putrescine <=> Homospermidine + Ammonium  (cytosol)
   Genes: WP_000197216.1 or L091_RS0118085

22. Putrescine Transaminase, EC 2.6.1.29
   2-Oxoglutarate + Putrescine => 4-Aminobutanal + L-glutamate  (cytosol)
   Genes: WP_000581214.1 or L091_RS0122470

23. Arginine racemase
   L-arginine <=> D-arginine  (cytosol)
   Genes: L091_RS0115875 or L091_RS0105905

24. Arginine succinyltransferase, EC 2.3.1.109
   L-arginine + Succinyl-CoA => CoA + H+ + N2-Succinyl-L-arginine  (cytosol)
   Genes: L091_RS0104345 or WP_001263889.1

25. Succinylarginine dihydrolase, EC 2.6.1.69
   2 H2O + 2 H+ + N2-Succinyl-L-arginine => CO2 + 2 Ammonium + N2-Succinyl-L-ornithine  (cytosol)
   Genes: (WP_000123931.1 or L091_RS0104355) or (L091_RS0100760 or WP_000410845.1)

26. Succinylornithine transaminase, EC 2.6.1.81
   2-Oxoglutarate + N2-Succinyl-L-ornithine => L-glutamate + N2-Succinyl-L-glutamate 5-semialdehyde  (cytosol)
   Genes: L091_RS0104340

27. Succinylglutamic semialdehyde dehydrogenase, EC 1.2.1.71
   H2O + NAD+ + N2-Succinyl-L-glutamate 5-semialdehyde => 2 H+ + NADH + N2-Succinyl-L-glutamate  (cytosol)
   Genes: L091_RS0104350

28. Succinylglutamate desuccinylase, EC 3.5.1.96
   H2O + N2-Succinyl-L-glutamate => L-glutamate + Succinate  (cytosol)
   Genes: (L091_RS0104360 or WP_000368455.1) or (L091_RS0104360 or WP_000368455.1)

29. Carbamate kinase, EC 2.7.2.2
   ATP + CO2 + Ammonium <=> ADP + Carbamoyl phosphate + 2 H+  (cytosol)
   Genes: WP_000428746.1 or L091_RS0118825 or L091_RS0100765 or WP_000855343.1

30. N-acetylornithine carbamoyltransferase, EC 2.1.3.9
   N(2)-acetyl-L-ornithine + Carbamoyl phosphate => N-Acetyl-L-citrulline + phosphate  (cytosol)
   Genes: WP_000098650.1 or WP_000784292.1 or WP_024155688.1 or L091_RS0123250 or WP_000087326.1 or WP_000593033.1 or L091_RS0116850

31. Creatinine iminohydrolase
   creatinine + H2O + H+ <=> N-Methylhydantoin + Ammonium  (cytosol)
   Genes: WP_001176284.1 or L091_RS0121265

32. L-Erythro-4-Hydroxyglutamate:2-Oxoglutarate Aminotransferase, EC 2.6.1.1
   2-Oxoglutarate + erythro-4-hydroxy-L-glutamate(1-) => 4-hydroxy-2-oxoglutarate(2-) + L-glutamate  (cytosol)
   Genes: WP_000462653.1 or L091_RS0104415

33. 2-dehydro-3-deoxy-phosphogluconate aldolase, EC 4.1.2.14
   4-hydroxy-2-oxoglutarate(2-) <=> glyoxylate + Pyruvate  (cytosol)
   Genes: (L091_RS0104920 and (L091_RS0109445 or L091_RS0100865 or L091_RS0104920)) or (L091_RS0109445 or L091_RS0104920 or L091_RS0100865)

34. gamma-glutamyl-gamma aminobutyric acid dehydrogenase, EC 1.2.1.-
   gamma-glutamyl-gamma-butyraldehyde + H2O + NADP+ <=> gamma-glutamyl-gamma aminobutyric acid + 2 H+ + NADPH  (cytosol)
   Genes: WP_001289138.1 or WP_000799937.1 or L091_RS0110645

35. Gamma-glutamyl-gamma aminobutyric acid dehydrogenase, NAD, EC 1.2.1.-
   gamma-glutamyl-gamma-butyraldehyde + H2O + NAD+ <=> gamma-glutamyl-gamma aminobutyric acid + 2 H+ + NADH  (cytosol)
   Genes: WP_001289138.1 or L091_RS0110645 or WP_000799937.1

36. S-Adenosyl-L-methionine:[myelin-basic-protein]-arginine N-omega methyltransferase
   S-Adenosyl-L-methionine + [Myeline basic protein] L-arginine <=> S-Adenosyl-L-homocysteine + H+ + [Myeline basic protein] N(omega)-methyl-L-arginine  (cytosol)
   Genes: WP_000095951.1

37. methylthioadenosine nucleosidase, EC 3.2.2.16
   5-Methylthioadenosine + H2O => 5-Methylthio-D-ribose + Adenine  (cytosol)
   Genes: L091_RS0111935 and L091_RS0111935

38. L-ProlineNADP+ 5-oxidoreductase, EC 1.5.1.2
   NADP+ + L-proline <=> 1-Pyrroline-5-carboxylate + 2 H+ + NADPH  (cytosol)
   Genes: WP_000412193.1 or L091_RS0119550

39. L-ProlineNAD+ 5-Oxidoreductase, EC 1.5.1.2, 1.5.99.8
   NAD+ + L-proline => 1-Pyrroline-5-carboxylate + 2 H+ + NADH  (cytosol)
   Genes: L091_RS0119550 or WP_000412193.1

40. Proline Dehydrogenase, EC 1.5.-.-, 1.5.99.8
   FAD + L-proline => 1-Pyrroline-5-carboxylate + FADH2 + H+  (cytosol)
   Genes: L091_RS0104790 or L091_RS24115

41. Proline dehydrogenase (trans-4-Hydroxy-L-proline), EC 1.5.99.8
   trans-4-hydroxy-L-proline + FAD <=> L-1-Pyrroline-3-hydroxy-5-carboxylate + FADH2 + H+  (cytosol)
   Genes: L091_RS24115 or L091_RS0104790

42. Glutathionylspermidine amidase, EC 3.5.1.78
   Glutathionylspermidine + H2O => Reduced glutathione + Spermidine  (cytosol)
   Genes: L091_RS0122870

43. Glutathionylspermidine synthetase, EC 6.3.1.8
   ATP + Reduced glutathione + Spermidine => ADP + Glutathionylspermidine + H+ + phosphate  (cytosol)
   Genes: L091_RS0122870

44. Spermidine acetyltransferase, EC 2.3.1.57
   Acetyl-CoA + Spermidine => N(1)-acetylspermidinium(2+) + CoA + H+  (cytosol)
   Genes: WP_000199997.1 or L091_RS0120175

45. Spermidine acetyltransferase (N8), EC 2.3.1.57, 2.6.1.29
   Acetyl-CoA + Spermidine => CoA + H+ + N(8)-acetylspermidinium(2+)  (cytosol)
   Genes: WP_000199997.1 or L091_RS0120175

Subsystem: Arginine and proline metabolism